One subsystem of Path2Models BMID000000142746, a genome-scale metabolic model of Pseudomonas aeruginosa DK2: 13 reactions and 7 genes.
The model assigns no subsystems; reactions are grouped by the KEGG pathway of their KEGG reaction, so a group may be only a fragment of its pathway. Arrows are two-way because the pipeline did not curate directions.

reaction | equation | compartment | EC | gene rule | PMID
5-fluoromuconolactone lactonohydrolase | H2O + 5-Fluoromuconolactone ⇌ 2 H(+) + maleylacetate + fluoride | intracellular | 3.1.1.45 | PADK2_11240 | -
4-fluoromuconolactone lactonohydrolase | H2O + 4-Fluoromuconolactone ⇌ 2 H(+) + maleylacetate + fluoride | intracellular | 3.1.1.45 | PADK2_11240 | -
3-fluorocatechol:oxygen 1,2-oxidoreductase | 2 H(+) + 2-fluoromuconate ⇌ dioxygen + 3-fluorocatechol | intracellular | 1.13.11.1 | PADK2_12710 | -
3-fluorocyclohexadiene-cis,cis-1,2-diol-1-carboxylate:NAD+oxidoreductase (decarboxylating) | H(+) + NAD(+) + 3-Fluorocyclohexadiene-cis,cis-1,2-diol-1-carboxylate ⇌ H(+) + NADH(2-) + CO(2) + 3-fluorocatechol | intracellular | 1.3.1.25 | PADK2_12670 | -
4-fluorocyclohexadiene-cis,cis-1,2-diol-1-carboxylate:NAD+oxidoreductase (decarboxylating) | H(+) + NAD(+) + 4-Fluorocyclohexadiene-cis,cis-1,2-diol-1-carboxylate ⇌ H(+) + NADH(2-) + CO(2) + 4-Fluorocatechol | intracellular | 1.3.1.25 | PADK2_12670 | -
5-Fluorocyclohexadiene-cis,cis-1,2-diol-1-carboxylate:NAD+oxidoreductase (decarboxylating) | H(+) + NAD(+) + 5-Fluorocyclohexadiene-cis,cis-1,2-diol-1-carboxylate ⇌ H(+) + NADH(2-) + CO(2) + 4-Fluorocatechol | intracellular | 1.3.1.25 | PADK2_12670 | -
4-fluorocatechol:oxygen 1,2-oxidoreductase | 2 H(+) + 3-Fluoro-cis,cis-muconate ⇌ dioxygen + 4-Fluorocatechol | intracellular | 1.13.11.1 | PADK2_12710 | -
3-fluorobenzoate,NADH:oxygen oxidoreductase (1,2-hydroxylating) | H(+) + NADH(2-) + dioxygen + 3-fluorobenzoate ⇌ NAD(+) + 5-Fluorocyclohexadiene-cis,cis-1,2-diol-1-carboxylate | intracellular | 1.14.12.10 | PADK2_12655 or PADK2_12660 or PADK2_12665 | -
4-fluorobenzoate,NADH:oxygen oxidoreductase (1,2-hydroxylating) | H(+) + NADH(2-) + dioxygen + 4-fluorobenzoate ⇌ NAD(+) + 4-Fluorocyclohexadiene-cis,cis-1,2-diol-1-carboxylate | intracellular | 1.14.12.10 | PADK2_12655 or PADK2_12660 or PADK2_12665 | -
2-fluorobenzoate,NADH:oxygen oxidoreductase (1,2-hydroxylating) | H(+) + NADH(2-) + dioxygen + 2-fluorobenzoate ⇌ NAD(+) + 2-Fluorocyclohexadiene-cis,cis-1,2-diol-1-carboxylate | intracellular | 1.14.12.10 | PADK2_12655 or PADK2_12660 or PADK2_12665 | -
2-fluorobenzoate,NADH:oxygen oxidoreductase (1,2-hydroxylating) | H(+) + NADH(2-) + dioxygen + 2-fluorobenzoate ⇌ NAD(+) + 6-Fluorocyclohexadiene-cis,cis-1,2-diol-1-carboxylate | intracellular | 1.14.12.10 | PADK2_12655 or PADK2_12660 or PADK2_12665 | -
3-fluorobenzoate,NADH:oxygen oxidoreductase (1,2-hydroxylating) | H(+) + NADH(2-) + dioxygen + 3-fluorobenzoate ⇌ NAD(+) + 3-Fluorocyclohexadiene-cis,cis-1,2-diol-1-carboxylate | intracellular | 1.14.12.10 | PADK2_12655 or PADK2_12660 or PADK2_12665 | -
4-fluoromuconolactone lyase (decyclizing) | H(+) + 3-Fluoro-cis,cis-muconate ⇌ 4-Fluoromuconolactone | intracellular | 5.5.1.1 | PADK2_12700 | -

Subsystem: Fluorobenzoate degradation